One subsystem of 2702.269 (emmamglass/bacterialvaginosis_interactions), a genome-scale metabolic model of Gardnerella vaginalis: 3 reactions and 4 genes.
The model file names no subsystems; reactions are grouped by the subsystem or pathway that their identifiers have in BiGG, VMH, KEGG or MetaCyc, so a group may be only a fragment of its pathway.
The model names genes by KEGG entries, such as gvg:HMPREF0421_20475. These are probably homologs, not this organism's own genes.

1. UDP-N-acetylmuramate:L-alanine ligase (ADP-forming), EC 6.3.2.8
   UDP-MurNAc + ATP + L-Alanine -> UDP-N-acetylmuramoyl-L-alanine + ADP + Phosphate + H+  (cytosol)
   Genes: gvg:HMPREF0421_20475

2. UDP-N-acetylmuramoyl-L-alanine:D-glutamate ligase(ADP-forming), EC 6.3.2.9
   D-Glutamate + UDP-N-acetylmuramoyl-L-alanine + ATP -> UDP-N-acetylmuramoyl-L-alanyl-D-glutamate + ADP + Phosphate + H+  (cytosol)
   Genes: teh:GKE56_06805 or gvg:HMPREF0421_20472

3. Glutamate Racemase, EC 5.1.1.3
   L-Glutamate <-> D-Glutamate  (cytosol)
   Genes: gvg:HMPREF0421_20490

Subsystem: D-Glutamine and D-glutamate metabolism